A KEGG organism pathway
Organism: Yersinia hibernica LC20 (Prokaryotes > Bacteria > Enterobacteria > Yersinia)
The steps and any description are KEGG's general ones. This genome's genes are matched to them by orthology.
Only part of this genome's gene assignments is listed here.

Reactions:
- Palmitoyl-CoA => Hexadecanoic acid. Palmitoyl-CoA + H2O <=> CoA + Hexadecanoic acid (R01274, EC 3.1.2.2, 3.1.2.20, 3.1.2.-). Catalysed by acyl-CoA thioesterase I: LC20_01481; acyl-CoA thioesterase II: LC20_01410.

The pathway described above: Biosynthesis of unsaturated fatty acids - Yersinia hibernica LC20
KEGG pathway yel01040
Class: Metabolism > Lipid metabolism
